One subsystem of Model Exported from COBRA Toolbox (hongzhonglu/yeast_GEM_multi_omics_analysis), a genome-scale metabolic model of Saccharomyces cerevisiae S288C: 30 reactions and 12 genes.

reaction | equation | compartment | EC | gene rule | PMID
cis-prenyltransferase step 01 | farnesyl diphosphate + isopentenyl diphosphate → diphosphate + geranylgeranyl diphosphate | cytoplasm | - | RER2 [YBR002C] or SRT1 [YMR101C] | -
cis-prenyltransferase step 02 | geranylgeranyl diphosphate + isopentenyl diphosphate → diphosphate + pentaprenyl diphosphate | cytoplasm | - | RER2 [YBR002C] or SRT1 [YMR101C] | -
cis-prenyltransferase step 03 | isopentenyl diphosphate + pentaprenyl diphosphate → diphosphate + hexaprenyl diphosphate | cytoplasm | - | RER2 [YBR002C] or SRT1 [YMR101C] | -
cis-prenyltransferase step 04 | hexaprenyl diphosphate + isopentenyl diphosphate → diphosphate + heptaprenyl diphosphate | cytoplasm | - | RER2 [YBR002C] or SRT1 [YMR101C] | -
cis-prenyltransferase step 05 | heptaprenyl diphosphate + isopentenyl diphosphate → diphosphate + octaprenyl diphosphate | cytoplasm | - | RER2 [YBR002C] or SRT1 [YMR101C] | -
cis-prenyltransferase step 06 | isopentenyl diphosphate + octaprenyl diphosphate → diphosphate + nonaprenyl diphosphate | cytoplasm | - | RER2 [YBR002C] or SRT1 [YMR101C] | -
cis-prenyltransferase step 07 | isopentenyl diphosphate + nonaprenyl diphosphate → decaprenyl diphosphate + diphosphate | cytoplasm | - | RER2 [YBR002C] or SRT1 [YMR101C] | -
cis-prenyltransferase step 08 | decaprenyl diphosphate + isopentenyl diphosphate → diphosphate + undecaprenyl diphosphate | cytoplasm | - | RER2 [YBR002C] or SRT1 [YMR101C] | -
cis-prenyltransferase step 09 | isopentenyl diphosphate + undecaprenyl diphosphate → diphosphate + dodecaprenyl diphosphate | cytoplasm | - | RER2 [YBR002C] or SRT1 [YMR101C] | -
cis-prenyltransferase step 10 | dodecaprenyl diphosphate + isopentenyl diphosphate → diphosphate + tridecaprenyl diphosphate | cytoplasm | - | RER2 [YBR002C] or SRT1 [YMR101C] | -
cis-prenyltransferase step 11 | isopentenyl diphosphate + tridecaprenyl diphosphate → diphosphate + tetradecaprenyl diphosphate | cytoplasm | - | RER2 [YBR002C] or SRT1 [YMR101C] | -
cis-prenyltransferase step 12 | isopentenyl diphosphate + tetradecaprenyl diphosphate → diphosphate + pentadecaprenyl diphosphate | cytoplasm | - | RER2 [YBR002C] or SRT1 [YMR101C] | -
cis-prenyltransferase step 13 | isopentenyl diphosphate + pentadecaprenyl diphosphate → diphosphate + hexadecaprenyl diphosphate | cytoplasm | - | RER2 [YBR002C] or SRT1 [YMR101C] | -
cis-prenyltransferase step 14 | hexadecaprenyl diphosphate + isopentenyl diphosphate ⇌ diphosphate + heptadecaprenyl diphosphate | cytoplasm | - | RER2 [YBR002C] or SRT1 [YMR101C] | -
cis-prenyltransferase step 15 | heptadecaprenyl diphosphate + isopentenyl diphosphate ⇌ diphosphate + octadecaprenyl diphosphate | cytoplasm | - | RER2 [YBR002C] or SRT1 [YMR101C] | -
cis-prenyltransferase step 16 | isopentenyl diphosphate + octadecaprenyl diphosphate → diphosphate + nonadecaprenyl diphosphate | cytoplasm | - | RER2 [YBR002C] or SRT1 [YMR101C] | -
cis-prenyltransferase step 17 | isopentenyl diphosphate + nonadecaprenyl diphosphate → diphosphate + icosaprenyl diphosphate | cytoplasm | - | RER2 [YBR002C] or SRT1 [YMR101C] | -
cis-prenyltransferase step 18 | icosaprenyl diphosphate + isopentenyl diphosphate → diphosphate + henicosaprenyl diphosphate | cytoplasm | - | RER2 [YBR002C] or SRT1 [YMR101C] | -
cis-prenyltransferase step 19 | henicosaprenyl diphosphate + isopentenyl diphosphate → diphosphate + docosaprenyl diphosphate | cytoplasm | - | RER2 [YBR002C] or SRT1 [YMR101C] | -
hydroxymethylglutaryl CoA synthase | acetoacetyl-CoA + acetyl-CoA + H2O → 3-hydroxy-3-methylglutaryl-CoA + CoA + H+ | cytoplasm | - | ERG13 [YML126C] | -
hydroxymethylglutaryl CoA reductase | 3-hydroxy-3-methylglutaryl-CoA + 2 H+ + 2 NADPH → (R)-mevalonate + CoA + 2 NADP(+) | cytoplasm | - | HMG2 [YLR450W] or HMG1 [YML075C] | -
mevalonate kinase (atp) | (R)-mevalonate + ATP → (R)-5-phosphomevalonic acid + ADP + H+ | cytoplasm | - | ERG12 [YMR208W] | -
phosphomevalonate kinase | (R)-5-phosphomevalonic acid + ATP → (R)-5-diphosphomevalonic acid + ADP | cytoplasm | - | ERG8 [YMR220W] | -
mevalonate pyrophoshate decarboxylase | (R)-5-diphosphomevalonic acid + ATP → ADP + CO2 + isopentenyl diphosphate + phosphate | cytoplasm | - | MVD1 [YNR043W] | -
dimethylallyltranstransferase | isopentenyl diphosphate + prenyl diphosphate(3-) → diphosphate + geranyl diphosphate | cytoplasm | - | ERG20 [YJL167W] | -
geranyltranstransferase | geranyl diphosphate + isopentenyl diphosphate → farnesyl diphosphate + diphosphate | cytoplasm | - | ERG20 [YJL167W] | -
farnesyltranstransferase | farnesyl diphosphate + isopentenyl diphosphate → geranylgeranyl diphosphate + diphosphate | cytoplasm | - | BTS1 [YPL069C] | -
isopentenyl-diphosphate D-isomerase | isopentenyl diphosphate ⇌ prenyl diphosphate(3-) | cytoplasm | - | IDI1 [YPL117C] | -
hydroxymethylglutaryl CoA synthase | acetoacetyl-CoA + acetyl-CoA + H2O → 3-hydroxy-3-methylglutaryl-CoA + CoA + H+ | cytoplasm | - | ERG13 [YML126C] | -
S-Adenosyl-L-methionine:protein-C-terminal-S-farnesyl-L-cysteine O-methyltransferase | S-adenosyl-L-methionine + Protein C-terminal S-farnesyl-L-cysteine ⇌ S-adenosyl-L-homocysteine + Protein C-terminal S-farnesyl-L-cysteine methyl ester | cytoplasm | - | STE14 [YDR410C] | -

Subsystem: Terpenoid backbone biosynthesis